One subsystem of Model Exported from COBRA Toolbox (emilpaulitz/PCM), a genome-scale metabolic model of an organism or community that the file does not name: 8 reactions and 60 genes (part 5 of 7).

(continued) and ATTul_0_1G71310 and ATTul_0_2G14110 and ATTul_0_2G29660 and ATTul_0_2G29840 and ATTul_0_3G30210 and ATTul_0_3G45920 and ATTul_0_4G15100 and AtCg00070 and AtCg00080 and AtCg00220 and AtCg00300 and AtCg00550 and AtCg00560 and AtCg00570 and AtCg00580 and AtCg00690 and AtCg00700) or (ATTul_0_CG10040 and ATTul_0_CG10090 and ATTul_0_CG10100 and ATTul_0_CG10500 and ATTul_0_CG10670 and ATTul_0_1G42870 and ATTul_0_1G60580 and ATTul_0_1G71310 and ATTul_0_2G14110 and ATTul_0_2G29660 and ATTul_0_2G29840 and ATTul_0_3G30210 and ATTul_0_3G45920 and ATTul_0_4G15100 and AtCg00070 and AtCg00080 and AtCg00220 and AtCg00300 and AtCg00550 and AtCg00560 and AtCg00570 and AtCg00580 and AtCg00690 and AtCg00700) or (ATTul_0_CG10040 and ATTul_0_CG10090 and ATTul_0_CG10100 and ATTul_0_CG10500 and ATTul_0_CG10600 and ATTul_0_1G42870 and ATTul_0_1G60580 and ATTul_0_1G71310 and ATTul_0_2G14110 and ATTul_0_2G29660 and ATTul_0_2G29840 and ATTul_0_3G30210 and ATTul_0_3G45920 and ATTul_0_4G15100 and AtCg00070 and AtCg00080 and AtCg00220 and AtCg00300 and AtCg00550 and AtCg00560 and AtCg00570 and AtCg00580 and AtCg00690 and AtCg00700) or (ATTul_0_CG10090 and ATTul_0_CG10360 and ATTul_0_CG10660 and ATTul_0_CG10670 and ATTul_0_CG10850 and ATTul_0_1G15560 and ATTul_0_1G42870 and ATTul_0_1G60580 and ATTul_0_1G71310 and ATTul_0_2G14110 and ATTul_0_2G29660 and ATTul_0_3G30210 and ATTul_0_3G45920 and ATTul_0_4G28750 and AtCg00070 and AtCg00080 and AtCg00220 and AtCg00300 and AtCg00550 and AtCg00560 and AtCg00570 and AtCg00580 and AtCg00690 and AtCg00700) or (ATTul_0_CG10090 and ATTul_0_CG10360 and ATTul_0_CG10600 and ATTul_0_CG10660 and ATTul_0_CG10850 and ATTul_0_1G15560 and ATTul_0_1G42870 and ATTul_0_1G60580 and ATTul_0_1G71310 and ATTul_0_2G14110 and ATTul_0_2G29660 and ATTul_0_3G30210 and ATTul_0_3G45920 and ATTul_0_4G28750 and AtCg00070 and AtCg00080 and AtCg00220 and AtCg00300 and AtCg00550 and AtCg00560 and AtCg00570 and AtCg00580 and AtCg00690 and AtCg00700) or (ATTul_0_CG10090 and ATTul_0_CG10360 and ATTul_0_CG10590 and ATTul_0_CG10670 and ATTul_0_CG10850 and ATTul_0_1G15560 and ATTul_0_1G42870 and ATTul_0_1G60580 and ATTul_0_1G71310 and ATTul_0_2G14110 and ATTul_0_2G29660 and ATTul_0_3G30210 and ATTul_0_3G45920 and ATTul_0_4G28750 and AtCg00070 and AtCg00080 and AtCg00220 and AtCg00300 and AtCg00550 and AtCg00560 and AtCg00570 and AtCg00580 and AtCg00690 and AtCg00700) or (ATTul_0_CG10090 and ATTul_0_CG10260 and ATTul_0_CG10660 and ATTul_0_CG10670 and ATTul_0_CG10850 and ATTul_0_1G15560 and ATTul_0_1G42870 and ATTul_0_1G60580 and ATTul_0_1G71310 and ATTul_0_2G14110 and ATTul_0_2G29660 and ATTul_0_3G30210 and ATTul_0_3G45920 and ATTul_0_4G28750 and AtCg00070 and AtCg00080 and AtCg00220 and AtCg00300 and AtCg00550 and AtCg00560 and AtCg00570 and AtCg00580 and AtCg00690 and AtCg00700) or (ATTul_0_CG10090 and ATTul_0_CG10360 and ATTul_0_CG10590 and ATTul_0_CG10600 and ATTul_0_CG10850 and ATTul_0_1G15560 and ATTul_0_1G42870 and ATTul_0_1G60580 and ATTul_0_1G71310 and ATTul_0_2G14110 and ATTul_0_2G29660 and ATTul_0_3G30210 and ATTul_0_3G45920 and ATTul_0_4G28750 and AtCg00070 and AtCg00080 and AtCg00220 and AtCg00300 and AtCg00550 and AtCg00560 and AtCg00570 and AtCg00580 and AtCg00690 and AtCg00700) or (ATTul_0_CG10090 and ATTul_0_CG10360 and ATTul_0_CG10500 and ATTul_0_CG10670 and ATTul_0_CG10850 and ATTul_0_1G15560 and ATTul_0_1G42870 and ATTul_0_1G60580 and ATTul_0_1G71310 and ATTul_0_2G14110 and ATTul_0_2G29660 and ATTul_0_3G30210 and ATTul_0_3G45920 and ATTul_0_4G28750 and AtCg00070 and AtCg00080 and AtCg00220 and AtCg00300 and AtCg00550 and AtCg00560 and AtCg00570 and AtCg00580 and AtCg00690 and AtCg00700) or (ATTul_0_CG10090 and ATTul_0_CG10260 and ATTul_0_CG10600 and ATTul_0_CG10660 and ATTul_0_CG10850 and ATTul_0_1G15560 and ATTul_0_1G42870 and ATTul_0_1G60580 and ATTul_0_1G71310 and ATTul_0_2G14110 and ATTul_0_2G29660 and ATTul_0_3G30210 and ATTul_0_3G45920 and ATTul_0_4G28750 and AtCg00070 and AtCg00080 and AtCg00220 and AtCg00300 and AtCg00550 and AtCg00560 and AtCg00570 and AtCg00580 and AtCg00690 and AtCg00700) or (ATTul_0_CG10090 and ATTul_0_CG10260 and ATTul_0_CG10590 and ATTul_0_CG10670 and ATTul_0_CG10850 and ATTul_0_1G15560 and ATTul_0_1G42870 and ATTul_0_1G60580 and ATTul_0_1G71310 and ATTul_0_2G14110 and ATTul_0_2G29660 and ATTul_0_3G30210 and ATTul_0_3G45920 and ATTul_0_4G28750 and AtCg00070 and AtCg00080 and AtCg00220 and AtCg00300 and AtCg00550 and AtCg00560 and AtCg00570 and AtCg00580 and AtCg00690 and AtCg00700) or (ATTul_0_CG10090 and ATTul_0_CG10180 and ATTul_0_CG10660 and ATTul_0_CG10670 and ATTul_0_CG10850 and ATTul_0_1G15560 and ATTul_0_1G42870 and ATTul_0_1G60580 and ATTul_0_1G71310 and ATTul_0_2G14110 and ATTul_0_2G29660 and ATTul_0_3G30210 and ATTul_0_3G45920 and ATTul_0_4G28750 and AtCg00070 and AtCg00080 and AtCg00220 and AtCg00300 and AtCg00550 and AtCg00560 and AtCg00570 and AtCg00580 and AtCg00690 and AtCg00700) or (ATTul_0_CG10090 and ATTul_0_CG10360 and ATTul_0_CG10500 and ATTul_0_CG10600 and ATTul_0_CG10850 and ATTul_0_1G15560 and ATTul_0_1G42870 and ATTul_0_1G60580 and ATTul_0_1G71310 and ATTul_0_2G14110 and ATTul_0_2G29660 and ATTul_0_3G30210 and ATTul_0_3G45920 and ATTul_0_4G28750 and AtCg00070 and AtCg00080 and AtCg00220 and AtCg00300 and AtCg00550 and AtCg00560 and AtCg00570 and AtCg00580 and AtCg00690 and AtCg00700) or (ATTul_0_CG10090 and ATTul_0_CG10260 and ATTul_0_CG10590 and ATTul_0_CG10600 and ATTul_0_CG10850 and ATTul_0_1G15560 and ATTul_0_1G42870 and ATTul_0_1G60580 and ATTul_0_1G71310 and ATTul_0_2G14110 and ATTul_0_2G29660 and ATTul_0_3G30210 and ATTul_0_3G45920 and ATTul_0_4G28750 and AtCg00070 and AtCg00080 and AtCg00220 and AtCg00300 and AtCg00550 and AtCg00560 and AtCg00570 and AtCg00580 and AtCg00690 and AtCg00700) or (ATTul_0_CG10090 and ATTul_0_CG10180 and ATTul_0_CG10600 and ATTul_0_CG10660 and ATTul_0_CG10850 and ATTul_0_1G15560 and ATTul_0_1G42870 and ATTul_0_1G60580 and ATTul_0_1G71310 and ATTul_0_2G14110 and ATTul_0_2G29660 and ATTul_0_3G30210 and ATTul_0_3G45920 and ATTul_0_4G28750 and AtCg00070 and AtCg00080 and AtCg00220 and AtCg00300 and AtCg00550 and AtCg00560 and AtCg00570 and AtCg00580 and AtCg00690 and AtCg00700) or (ATTul_0_CG10090 and ATTul_0_CG10180 and ATTul_0_CG10590 and ATTul_0_CG10670 and ATTul_0_CG10850 and ATTul_0_1G15560 and ATTul_0_1G42870 and ATTul_0_1G60580 and ATTul_0_1G71310 and ATTul_0_2G14110 and ATTul_0_2G29660 and ATTul_0_3G30210 and ATTul_0_3G45920 and ATTul_0_4G28750 and AtCg00070 and AtCg00080 and AtCg00220 and AtCg00300 and AtCg00550 and AtCg00560 and AtCg00570 and AtCg00580 and AtCg00690 and AtCg00700) or (ATTul_0_CG10090 and ATTul_0_CG10260 and ATTul_0_CG10500 and ATTul_0_CG10670 and ATTul_0_CG10850 and ATTul_0_1G15560 and ATTul_0_1G42870 and ATTul_0_1G60580 and ATTul_0_1G71310 and ATTul_0_2G14110 and ATTul_0_2G29660 and ATTul_0_3G30210 and ATTul_0_3G45920 and ATTul_0_4G28750 and AtCg00070 and AtCg00080 and AtCg00220 and AtCg00300 and AtCg00550 and AtCg00560 and AtCg00570 and AtCg00580 and AtCg00690 and AtCg00700) or (ATTul_0_CG10090 and ATTul_0_CG10100 and ATTul_0_CG10660 and ATTul_0_CG10670 and ATTul_0_CG10850 and ATTul_0_1G15560 and ATTul_0_1G42870 and ATTul_0_1G60580 and ATTul_0_1G71310 and ATTul_0_2G14110 and ATTul_0_2G29660 and ATTul_0_3G30210 and ATTul_0_3G45920 and ATTul_0_4G28750 and AtCg00070 and AtCg00080 and AtCg00220 and AtCg00300 and AtCg00550 and AtCg00560 and AtCg00570 and AtCg00580 and AtCg00690 and AtCg00700) or (ATTul_0_CG10090 and ATTul_0_CG10180 and ATTul_0_CG10590 and ATTul_0_CG10600 and ATTul_0_CG10850 and ATTul_0_1G15560 and ATTul_0_1G42870 and ATTul_0_1G60580 and ATTul_0_1G71310 and ATTul_0_2G14110 and ATTul_0_2G29660 and ATTul_0_3G30210 and ATTul_0_3G45920 and ATTul_0_4G28750 and AtCg00070 and AtCg00080 and AtCg00220 and AtCg00300 and AtCg00550 and AtCg00560 and AtCg00570 and AtCg00580 and AtCg00690 and AtCg00700) or (ATTul_0_CG10090 and ATTul_0_CG10260 and ATTul_0_CG10500 and ATTul_0_CG10600 and ATTul_0_CG10850 and ATTul_0_1G15560 and ATTul_0_1G42870 and ATTul_0_1G60580 and ATTul_0_1G71310 and ATTul_0_2G14110 and ATTul_0_2G29660 and ATTul_0_3G30210 and ATTul_0_3G45920 and ATTul_0_4G28750 and AtCg00070 and AtCg00080 and AtCg00220 and AtCg00300 and AtCg00550 and AtCg00560 and AtCg00570 and AtCg00580 and AtCg00690 and AtCg00700) or (ATTul_0_CG10090 and ATTul_0_CG10100 and ATTul_0_CG10600 and ATTul_0_CG10660 and ATTul_0_CG10850 and ATTul_0_1G15560 and ATTul_0_1G42870 and ATTul_0_1G60580 and ATTul_0_1G71310 and ATTul_0_2G14110 and ATTul_0_2G29660 and ATTul_0_3G30210 and ATTul_0_3G45920 and ATTul_0_4G28750 and AtCg00070 and AtCg00080 and AtCg00220 and AtCg00300 and AtCg00550 and AtCg00560 and AtCg00570 and AtCg00580 and AtCg00690 and AtCg00700) or (ATTul_0_CG10090 and ATTul_0_CG10100 and ATTul_0_CG10590 and ATTul_0_CG10670 and ATTul_0_CG10850 and ATTul_0_1G15560 and ATTul_0_1G42870 and ATTul_0_1G60580 and ATTul_0_1G71310 and ATTul_0_2G14110 and ATTul_0_2G29660 and ATTul_0_3G30210 and ATTul_0_3G45920 and ATTul_0_4G28750 and AtCg00070 and AtCg00080 and AtCg00220 and AtCg00300 and AtCg00550 and AtCg00560 and AtCg00570 and AtCg00580 and AtCg00690 and AtCg00700) or (ATTul_0_CG10090 and ATTul_0_CG10180 and ATTul_0_CG10500 and ATTul_0_CG10670 and ATTul_0_CG10850 and ATTul_0_1G15560 and ATTul_0_1G42870 and ATTul_0_1G60580 and ATTul_0_1G71310 and ATTul_0_2G14110 and ATTul_0_2G29660 and ATTul_0_3G30210 and ATTul_0_3G45920 and ATTul_0_4G28750 and AtCg00070 and AtCg00080 and AtCg00220 and AtCg00300 and AtCg00550 and AtCg00560 and AtCg00570 and AtCg00580 and AtCg00690 and AtCg00700) or (ATTul_0_CG10090 and ATTul_0_CG10100 and ATTul_0_CG10590 and ATTul_0_CG10600 and ATTul_0_CG10850 and ATTul_0_1G15560 and ATTul_0_1G42870 and ATTul_0_1G60580 and ATTul_0_1G71310 and ATTul_0_2G14110 and ATTul_0_2G29660 and ATTul_0_3G30210 and ATTul_0_3G45920 and ATTul_0_4G28750 and AtCg00070 and AtCg00080 and AtCg00220 and AtCg00300 and AtCg00550 and AtCg00560 and AtCg00570 and AtCg00580 and AtCg00690 and AtCg00700) or (ATTul_0_CG10090 and ATTul_0_CG10180 and ATTul_0_CG10500 and ATTul_0_CG10600 and ATTul_0_CG10850 and ATTul_0_1G15560 and ATTul_0_1G42870 and ATTul_0_1G60580 and ATTul_0_1G71310 and ATTul_0_2G14110 and ATTul_0_2G29660 and ATTul_0_3G30210 and ATTul_0_3G45920 and ATTul_0_4G28750 and AtCg00070 and AtCg00080 and AtCg00220 and AtCg00300 and AtCg00550 and AtCg00560 and AtCg00570 and AtCg00580 and AtCg00690 and AtCg00700) or (ATTul_0_CG10090 and ATTul_0_CG10100 and ATTul_0_CG10500 and ATTul_0_CG10670 and ATTul_0_CG10850 and ATTul_0_1G15560 and ATTul_0_1G42870 and ATTul_0_1G60580 and ATTul_0_1G71310 and ATTul_0_2G14110 and ATTul_0_2G29660 and ATTul_0_3G30210 and ATTul_0_3G45920 and ATTul_0_4G28750 and AtCg00070 and AtCg00080 and AtCg00220 and AtCg00300 and AtCg00550 and AtCg00560 and AtCg00570 and AtCg00580 and AtCg00690 and AtCg00700) or (ATTul_0_CG10090 and ATTul_0_CG10100 and ATTul_0_CG10500 and ATTul_0_CG10600 and ATTul_0_CG10850 and ATTul_0_1G15560 and ATTul_0_1G42870 and ATTul_0_1G60580 and ATTul_0_1G71310 and ATTul_0_2G14110 and ATTul_0_2G29660 and ATTul_0_3G30210 and ATTul_0_3G45920 and ATTul_0_4G28750 and AtCg00070 and AtCg00080 and AtCg00220 and AtCg00300 and AtCg00550 and AtCg00560 and AtCg00570 and AtCg00580 and AtCg00690 and AtCg00700) or (ATTul_0_CG10040 and ATTul_0_CG10090 and ATTul_0_CG10360 and ATTul_0_CG10660 and ATTul_0_CG10670 and ATTul_0_1G15560 and ATTul_0_1G42870 and ATTul_0_1G60580 and ATTul_0_1G71310 and ATTul_0_2G14110 and ATTul_0_2G29660 and ATTul_0_3G30210 and ATTul_0_3G45920 and ATTul_0_4G28750 and AtCg00070 and AtCg00080 and AtCg00220 and AtCg00300 and AtCg00550 and AtCg00560 and AtCg00570 and AtCg00580 and AtCg00690 and AtCg00700) or (ATTul_0_CG10040 and ATTul_0_CG10090 and ATTul_0_CG10360 and ATTul_0_CG10600 and ATTul_0_CG10660 and ATTul_0_1G15560 and ATTul_0_1G42870 and ATTul_0_1G60580 and ATTul_0_1G71310 and ATTul_0_2G14110 and ATTul_0_2G29660 and ATTul_0_3G30210 and ATTul_0_3G45920 and ATTul_0_4G28750 and AtCg00070 and AtCg00080 and AtCg00220 and AtCg00300 and AtCg00550 and AtCg00560 and AtCg00570 and AtCg00580 and AtCg00690 and AtCg00700) or (ATTul_0_CG10040 and ATTul_0_CG10090 and ATTul_0_CG10360 and ATTul_0_CG10590 and ATTul_0_CG10670 and ATTul_0_1G15560 and ATTul_0_1G42870 and ATTul_0_1G60580 and ATTul_0_1G71310 and ATTul_0_2G14110 and ATTul_0_2G29660 and ATTul_0_3G30210 and ATTul_0_3G45920 and ATTul_0_4G28750 and AtCg00070 and AtCg00080 and AtCg00220 and AtCg00300 and AtCg00550 and AtCg00560 and AtCg00570 and AtCg00580 and AtCg00690 and AtCg00700) or (ATTul_0_CG10040 and ATTul_0_CG10090 and ATTul_0_CG10260 and ATTul_0_CG10660 and ATTul_0_CG10670 and ATTul_0_1G15560 and ATTul_0_1G42870 and ATTul_0_1G60580 and ATTul_0_1G71310 and ATTul_0_2G14110 and ATTul_0_2G29660 and ATTul_0_3G30210 and ATTul_0_3G45920 and ATTul_0_4G28750 and AtCg00070 and AtCg00080 and AtCg00220 and AtCg00300 and AtCg00550 and AtCg00560 and AtCg00570 and AtCg00580 and AtCg00690 and AtCg00700) or (ATTul_0_CG10040 and ATTul_0_CG10090 and ATTul_0_CG10360 and ATTul_0_CG10590 and ATTul_0_CG10600 and ATTul_0_1G15560 and ATTul_0_1G42870 and ATTul_0_1G60580 and ATTul_0_1G71310 and ATTul_0_2G14110 and ATTul_0_2G29660 and ATTul_0_3G30210 and ATTul_0_3G45920 and ATTul_0_4G28750 and AtCg00070 and AtCg00080 and AtCg00220 and AtCg00300 and AtCg00550 and AtCg00560 and AtCg00570 and AtCg00580 and AtCg00690 and AtCg00700) or (ATTul_0_CG10040 and ATTul_0_CG10090 and ATTul_0_CG10360 and ATTul_0_CG10500 and ATTul_0_CG10670 and ATTul_0_1G15560 and ATTul_0_1G42870 and ATTul_0_1G60580 and ATTul_0_1G71310 and ATTul_0_2G14110 and ATTul_0_2G29660 and ATTul_0_3G30210 and ATTul_0_3G45920 and ATTul_0_4G28750 and AtCg00070 and AtCg00080 and AtCg00220 and AtCg00300 and AtCg00550 and AtCg00560 and AtCg00570 and AtCg00580 and AtCg00690 and AtCg00700) or (ATTul_0_CG10040 and ATTul_0_CG10090 and ATTul_0_CG10260 and ATTul_0_CG10600 and ATTul_0_CG10660 and ATTul_0_1G15560 and ATTul_0_1G42870 and ATTul_0_1G60580 and ATTul_0_1G71310 and ATTul_0_2G14110 and ATTul_0_2G29660 and ATTul_0_3G30210 and ATTul_0_3G45920 and ATTul_0_4G28750 and AtCg00070 and AtCg00080 and AtCg00220 and AtCg00300 and AtCg00550 and AtCg00560 and AtCg00570 and AtCg00580 and AtCg00690 and AtCg00700) or (ATTul_0_CG10040 and ATTul_0_CG10090 and ATTul_0_CG10260 and ATTul_0_CG10590 and ATTul_0_CG10670 and ATTul_0_1G15560 and ATTul_0_1G42870 and ATTul_0_1G60580 and ATTul_0_1G71310 and ATTul_0_2G14110 and ATTul_0_2G29660 and ATTul_0_3G30210 and ATTul_0_3G45920 and ATTul_0_4G28750 and AtCg00070 and AtCg00080 and AtCg00220 and AtCg00300 and AtCg00550 and AtCg00560 and AtCg00570 and AtCg00580 and AtCg00690 and AtCg00700) or (ATTul_0_CG10040 and ATTul_0_CG10090 and ATTul_0_CG10180 and ATTul_0_CG10660 and ATTul_0_CG10670 and ATTul_0_1G15560 and ATTul_0_1G42870 and ATTul_0_1G60580 and ATTul_0_1G71310 and ATTul_0_2G14110 and ATTul_0_2G29660 and ATTul_0_3G30210 and ATTul_0_3G45920 and ATTul_0_4G28750 and AtCg00070 and AtCg00080 and AtCg00220 and AtCg00300 and AtCg00550 and AtCg00560 and AtCg00570 and AtCg00580 and AtCg00690 and AtCg00700) or (ATTul_0_CG10040 and ATTul_0_CG10090 and ATTul_0_CG10360 and ATTul_0_CG10500 and ATTul_0_CG10600 and ATTul_0_1G15560 and ATTul_0_1G42870 and ATTul_0_1G60580 and ATTul_0_1G71310 and ATTul_0_2G14110 and ATTul_0_2G29660 and ATTul_0_3G30210 and ATTul_0_3G45920 and ATTul_0_4G28750 and AtCg00070 and AtCg00080 and AtCg00220 and AtCg00300 and AtCg00550 and AtCg00560 and AtCg00570 and AtCg00580 and AtCg00690 and AtCg00700) or (ATTul_0_CG10040 and ATTul_0_CG10090 and ATTul_0_CG10260 and ATTul_0_CG10590 and ATTul_0_CG10600 and ATTul_0_1G15560 and ATTul_0_1G42870 and ATTul_0_1G60580 and ATTul_0_1G71310 and ATTul_0_2G14110 and ATTul_0_2G29660 and ATTul_0_3G30210 and ATTul_0_3G45920 and ATTul_0_4G28750 and AtCg00070 and AtCg00080 and AtCg00220 and AtCg00300 and AtCg00550 and AtCg00560 and AtCg00570 and AtCg00580 and AtCg00690 and AtCg00700) or (ATTul_0_CG10040 and ATTul_0_CG10090 and ATTul_0_CG10180 and ATTul_0_CG10600 and ATTul_0_CG10660 and ATTul_0_1G15560 and ATTul_0_1G42870 and ATTul_0_1G60580 and ATTul_0_1G71310 and ATTul_0_2G14110 and ATTul_0_2G29660 and ATTul_0_3G30210 and ATTul_0_3G45920 and ATTul_0_4G28750 and AtCg00070 and AtCg00080 and AtCg00220 and AtCg00300 and AtCg00550 and AtCg00560 and AtCg00570 and AtCg00580 and AtCg00690 and AtCg00700) or (ATTul_0_CG10040 and ATTul_0_CG10090 and ATTul_0_CG10180 and ATTul_0_CG10590 and ATTul_0_CG10670 and ATTul_0_1G15560 and ATTul_0_1G42870 and ATTul_0_1G60580 and ATTul_0_1G71310 and ATTul_0_2G14110 and ATTul_0_2G29660 and ATTul_0_3G30210 and ATTul_0_3G45920 and ATTul_0_4G28750 and AtCg00070 and AtCg00080 and AtCg00220 and AtCg00300 and AtCg00550 and AtCg00560 and AtCg00570 and AtCg00580 and AtCg00690 and AtCg00700) or (ATTul_0_CG10040 and ATTul_0_CG10090 and ATTul_0_CG10260 and ATTul_0_CG10500 and ATTul_0_CG10670 and ATTul_0_1G15560 and ATTul_0_1G42870 and ATTul_0_1G60580 and ATTul_0_1G71310 and ATTul_0_2G14110 and ATTul_0_2G29660 and ATTul_0_3G30210 and ATTul_0_3G45920 and ATTul_0_4G28750 and AtCg00070 and AtCg00080 and AtCg00220 and AtCg00300 and AtCg00550 and AtCg00560 and AtCg00570 and AtCg00580 and AtCg00690 and AtCg00700) or (ATTul_0_CG10040 and ATTul_0_CG10090 and ATTul_0_CG10100 and ATTul_0_CG10660 and ATTul_0_CG10670 and ATTul_0_1G15560 and ATTul_0_1G42870 and ATTul_0_1G60580 and ATTul_0_1G71310 and ATTul_0_2G14110 and ATTul_0_2G29660 and ATTul_0_3G30210 and ATTul_0_3G45920 and ATTul_0_4G28750 and AtCg00070 and AtCg00080 and AtCg00220 and AtCg00300 and AtCg00550 and AtCg00560 and AtCg00570 and AtCg00580 and AtCg00690 and AtCg00700) or (ATTul_0_CG10040 and ATTul_0_CG10090 and ATTul_0_CG10180 and ATTul_0_CG10590 and ATTul_0_CG10600 and ATTul_0_1G15560 and ATTul_0_1G42870 and ATTul_0_1G60580 and ATTul_0_1G71310 and ATTul_0_2G14110 and ATTul_0_2G29660 and ATTul_0_3G30210 and ATTul_0_3G45920 and ATTul_0_4G28750 and AtCg00070 and AtCg00080 and AtCg00220 and AtCg00300 and AtCg00550 and AtCg00560 and AtCg00570 and AtCg00580 and AtCg00690 and AtCg00700) or (ATTul_0_CG10040 and ATTul_0_CG10090 and ATTul_0_CG10260 and ATTul_0_CG10500 and ATTul_0_CG10600 and ATTul_0_1G15560 and ATTul_0_1G42870 and ATTul_0_1G60580 and ATTul_0_1G71310 and ATTul_0_2G14110 and ATTul_0_2G29660 and ATTul_0_3G30210 and ATTul_0_3G45920 and ATTul_0_4G28750 and AtCg00070 and AtCg00080 and AtCg00220 and AtCg00300 and AtCg00550 and AtCg00560 and AtCg00570 and AtCg00580 and AtCg00690 and AtCg00700) or (ATTul_0_CG10040 and ATTul_0_CG10090 and ATTul_0_CG10100 and ATTul_0_CG10600 and ATTul_0_CG10660 and ATTul_0_1G15560 and ATTul_0_1G42870 and ATTul_0_1G60580 and ATTul_0_1G71310 and ATTul_0_2G14110 and ATTul_0_2G29660 and ATTul_0_3G30210 and ATTul_0_3G45920 and ATTul_0_4G28750 and AtCg00070 and AtCg00080 and AtCg00220 and AtCg00300 and AtCg00550 and AtCg00560 and AtCg00570 and AtCg00580 and AtCg00690 and AtCg00700) or (ATTul_0_CG10040 and ATTul_0_CG10090 and ATTul_0_CG10100 and ATTul_0_CG10590 and ATTul_0_CG10670 and ATTul_0_1G15560 and ATTul_0_1G42870 and ATTul_0_1G60580 and ATTul_0_1G71310 and ATTul_0_2G14110 and ATTul_0_2G29660 and ATTul_0_3G30210 and ATTul_0_3G45920 and ATTul_0_4G28750 and AtCg00070 and AtCg00080 and AtCg00220 and AtCg00300 and AtCg00550 and AtCg00560 and AtCg00570 and AtCg00580 and AtCg00690 and AtCg00700) or (ATTul_0_CG10040 and ATTul_0_CG10090 and ATTul_0_CG10180 and ATTul_0_CG10500 and ATTul_0_CG10670 and ATTul_0_1G15560 and ATTul_0_1G42870 and ATTul_0_1G60580 and ATTul_0_1G71310 and ATTul_0_2G14110 and ATTul_0_2G29660 and ATTul_0_3G30210 and ATTul_0_3G45920 and ATTul_0_4G28750 and AtCg00070 and AtCg00080 and AtCg00220 and AtCg00300 and AtCg00550 and AtCg00560 and AtCg00570 and AtCg00580 and AtCg00690 and AtCg00700) or (ATTul_0_CG10040 and ATTul_0_CG10090 and ATTul_0_CG10100 and ATTul_0_CG10590 and ATTul_0_CG10600 and ATTul_0_1G15560 and ATTul_0_1G42870 and ATTul_0_1G60580 and ATTul_0_1G71310 and ATTul_0_2G14110 and ATTul_0_2G29660 and ATTul_0_3G30210 and ATTul_0_3G45920 and ATTul_0_4G28750 and AtCg00070 and AtCg00080 and AtCg00220 and AtCg00300 and AtCg00550 and AtCg00560 and AtCg00570 and AtCg00580 and AtCg00690 and AtCg00700) or (ATTul_0_CG10040 and ATTul_0_CG10090 and ATTul_0_CG10180 and ATTul_0_CG10500 and ATTul_0_CG10600 and ATTul_0_1G15560 and ATTul_0_1G42870 and ATTul_0_1G60580 and ATTul_0_1G71310 and ATTul_0_2G14110 and ATTul_0_2G29660 and ATTul_0_3G30210 and ATTul_0_3G45920 and ATTul_0_4G28750 and AtCg00070 and AtCg00080 and AtCg00220 and AtCg00300 and AtCg00550 and AtCg00560 and AtCg00570 and AtCg00580 and AtCg00690 and AtCg00700) or (ATTul_0_CG10040 and ATTul_0_CG10090 and ATTul_0_CG10100 and ATTul_0_CG10500 and ATTul_0_CG10670 and ATTul_0_1G15560 and ATTul_0_1G42870 and ATTul_0_1G60580 and ATTul_0_1G71310 and ATTul_0_2G14110 and ATTul_0_2G29660 and ATTul_0_3G30210 and ATTul_0_3G45920 and ATTul_0_4G28750 and AtCg00070 and AtCg00080 and AtCg00220 and AtCg00300 and AtCg00550 and AtCg00560 and AtCg00570 and AtCg00580 and AtCg00690 and AtCg00700) or (ATTul_0_CG10040 and ATTul_0_CG10090 and ATTul_0_CG10100 and ATTul_0_CG10500 and ATTul_0_CG10600 and ATTul_0_1G15560 and ATTul_0_1G42870 and ATTul_0_1G60580 and ATTul_0_1G71310 and ATTul_0_2G14110 and ATTul_0_2G29660 and ATTul_0_3G30210 and ATTul_0_3G45920 and ATTul_0_4G28750 and AtCg00070 and AtCg00080 and AtCg00220 and AtCg00300 and AtCg00550 and AtCg00560 and AtCg00570 and AtCg00580 and AtCg00690 and AtCg00700) or (ATTul_0_CG10090 and ATTul_0_CG10360 and ATTul_0_CG10660 and ATTul_0_CG10670 and ATTul_0_CG10850 and ATTul_0_1G15560 and ATTul_0_1G42870 and ATTul_0_1G60580 and ATTul_0_1G71310 and ATTul_0_2G14110 and ATTul_0_2G29660 and ATTul_0_3G30210 and ATTul_0_3G45920 and ATTul_0_4G15100 and AtCg00070 and AtCg00080 and AtCg00220 and AtCg00300 and AtCg00550 and AtCg00560 and AtCg00570 and AtCg00580 and AtCg00690 and AtCg00700) or (ATTul_0_CG10090 and ATTul_0_CG10360 and ATTul_0_CG10600 and ATTul_0_CG10660 and ATTul_0_CG10850 and ATTul_0_1G15560 and ATTul_0_1G42870 and ATTul_0_1G60580 and ATTul_0_1G71310 and ATTul_0_2G14110 and ATTul_0_2G29660 and ATTul_0_3G30210 and ATTul_0_3G45920 and ATTul_0_4G15100 and AtCg00070 and AtCg00080 and AtCg00220 and AtCg00300 and AtCg00550 and AtCg00560 and AtCg00570 and AtCg00580 and AtCg00690 and AtCg00700) or (ATTul_0_CG10090 and ATTul_0_CG10360 and ATTul_0_CG10590 and ATTul_0_CG10670 and ATTul_0_CG10850 and ATTul_0_1G15560 and ATTul_0_1G42870 and ATTul_0_1G60580 and ATTul_0_1G71310 and ATTul_0_2G14110 and ATTul_0_2G29660 and ATTul_0_3G30210 and ATTul_0_3G45920 and ATTul_0_4G15100 and AtCg00070 and AtCg00080 and AtCg00220 and AtCg00300 and AtCg00550 and AtCg00560 and AtCg00570 and AtCg00580 and AtCg00690 and AtCg00700) or (ATTul_0_CG10090 and ATTul_0_CG10260 and ATTul_0_CG10660 and ATTul_0_CG10670 and ATTul_0_CG10850 and ATTul_0_1G15560 and ATTul_0_1G42870 and ATTul_0_1G60580 and ATTul_0_1G71310 and ATTul_0_2G14110 and ATTul_0_2G29660 and ATTul_0_3G30210 and ATTul_0_3G45920 and ATTul_0_4G15100 and AtCg00070 and AtCg00080 and AtCg00220 and AtCg00300 and AtCg00550 and AtCg00560 and AtCg00570 and AtCg00580 and AtCg00690 and AtCg00700) or (ATTul_0_CG10090 and ATTul_0_CG10360 and ATTul_0_CG10590 and ATTul_0_CG10600 and ATTul_0_CG10850 and ATTul_0_1G15560 and ATTul_0_1G42870 and ATTul_0_1G60580 and ATTul_0_1G71310 and ATTul_0_2G14110 and ATTul_0_2G29660 and ATTul_0_3G30210 and ATTul_0_3G45920 and ATTul_0_4G15100 and AtCg00070 and AtCg00080 and AtCg00220 and AtCg00300 and AtCg00550 and AtCg00560 and AtCg00570 and AtCg00580 and AtCg00690 and AtCg00700) or (ATTul_0_CG10090 and ATTul_0_CG10360 and ATTul_0_CG10500 and ATTul_0_CG10670 and ATTul_0_CG10850 and ATTul_0_1G15560 and ATTul_0_1G42870 and ATTul_0_1G60580 and ATTul_0_1G71310 and ATTul_0_2G14110 and ATTul_0_2G29660 and ATTul_0_3G30210 and ATTul_0_3G45920 and ATTul_0_4G15100 and AtCg00070 and AtCg00080 and AtCg00220 and AtCg00300 and AtCg00550 and AtCg00560 and AtCg00570 and AtCg00580 and AtCg00690 and AtCg00700) or (ATTul_0_CG10090 and ATTul_0_CG10260 and ATTul_0_CG10600 and ATTul_0_CG10660 and ATTul_0_CG10850 and ATTul_0_1G15560 and ATTul_0_1G42870 and ATTul_0_1G60580 and ATTul_0_1G71310 and ATTul_0_2G14110 and ATTul_0_2G29660 and ATTul_0_3G30210 and ATTul_0_3G45920 and ATTul_0_4G15100 and AtCg00070 and AtCg00080 and AtCg00220 and AtCg00300 and AtCg00550 and AtCg00560 and AtCg00570 and AtCg00580 and AtCg00690 and AtCg00700) or (ATTul_0_CG10090 and ATTul_0_CG10260 and ATTul_0_CG10590 and ATTul_0_CG10670 and ATTul_0_CG10850 and ATTul_0_1G15560 and ATTul_0_1G42870 and ATTul_0_1G60580 and ATTul_0_1G71310 and ATTul_0_2G14110 and ATTul_0_2G29660 and ATTul_0_3G30210 and ATTul_0_3G45920 and ATTul_0_4G15100 and AtCg00070 and AtCg00080 and AtCg00220 and AtCg00300 and AtCg00550 and AtCg00560 and AtCg00570 and AtCg00580 and AtCg00690 and AtCg00700) or (ATTul_0_CG10090 and ATTul_0_CG10180 and ATTul_0_CG10660 and ATTul_0_CG10670 and ATTul_0_CG10850 and ATTul_0_1G15560 and ATTul_0_1G42870 and ATTul_0_1G60580 and ATTul_0_1G71310 and ATTul_0_2G14110 and ATTul_0_2G29660 and ATTul_0_3G30210 and ATTul_0_3G45920 and ATTul_0_4G15100 and AtCg00070 and AtCg00080 and AtCg00220 and AtCg00300 and AtCg00550 and AtCg00560 and AtCg00570 and AtCg00580 and AtCg00690 and AtCg00700) or (ATTul_0_CG10090 and ATTul_0_CG10360 and ATTul_0_CG10500 and ATTul_0_CG10600 and ATTul_0_CG10850 and ATTul_0_1G15560 and ATTul_0_1G42870 and ATTul_0_1G60580 and ATTul_0_1G71310 and ATTul_0_2G14110 and ATTul_0_2G29660 and ATTul_0_3G30210 and ATTul_0_3G45920 and ATTul_0_4G15100 and AtCg00070 and AtCg00080 and AtCg00220 and AtCg00300 and AtCg00550 and AtCg00560 and AtCg00570 and AtCg00580 and AtCg00690 and AtCg00700) or (ATTul_0_CG10090 and ATTul_0_CG10260 and ATTul_0_CG10590 and ATTul_0_CG10600 and ATTul_0_CG10850 and ATTul_0_1G15560 and ATTul_0_1G42870 and ATTul_0_1G60580 and ATTul_0_1G71310 and ATTul_0_2G14110 and ATTul_0_2G29660 and ATTul_0_3G30210 and ATTul_0_3G45920 and ATTul_0_4G15100 and AtCg00070 and AtCg00080 and AtCg00220 and AtCg00300 and AtCg00550 and AtCg00560 and AtCg00570 and AtCg00580 and AtCg00690 and AtCg00700) or (ATTul_0_CG10090 and ATTul_0_CG10180 and ATTul_0_CG10600 and ATTul_0_CG10660 and ATTul_0_CG10850 and ATTul_0_1G15560 and ATTul_0_1G42870 and ATTul_0_1G60580 and ATTul_0_1G71310 and ATTul_0_2G14110 and ATTul_0_2G29660 and ATTul_0_3G30210 and ATTul_0_3G45920 and ATTul_0_4G15100 and AtCg00070 and AtCg00080 and AtCg00220 and AtCg00300 and AtCg00550 and AtCg00560 and AtCg00570 and AtCg00580 and AtCg00690 and AtCg00700) or (ATTul_0_CG10090 and ATTul_0_CG10180 and ATTul_0_CG10590 and ATTul_0_CG10670 and ATTul_0_CG10850 and ATTul_0_1G15560 and ATTul_0_1G42870 and ATTul_0_1G60580 and ATTul_0_1G71310 and ATTul_0_2G14110 and ATTul_0_2G29660 and ATTul_0_3G30210 and ATTul_0_3G45920 and ATTul_0_4G15100 and AtCg00070 and AtCg00080 and AtCg00220 and AtCg00300 and AtCg00550 and AtCg00560 and AtCg00570 and AtCg00580 and AtCg00690 and AtCg00700) or (ATTul_0_CG10090 and ATTul_0_CG10260 and ATTul_0_CG10500 and ATTul_0_CG10670 and ATTul_0_CG10850 and ATTul_0_1G15560 and ATTul_0_1G42870 and ATTul_0_1G60580 and ATTul_0_1G71310 and ATTul_0_2G14110 and ATTul_0_2G29660 and ATTul_0_3G30210 and ATTul_0_3G45920 and ATTul_0_4G15100 and AtCg00070 and AtCg00080 and AtCg00220 and AtCg00300 and AtCg00550 and AtCg00560 and AtCg00570 and AtCg00580 and AtCg00690 and AtCg00700) or (ATTul_0_CG10090 and ATTul_0_CG10100 and ATTul_0_CG10660 and ATTul_0_CG10670 and ATTul_0_CG10850 and ATTul_0_1G15560 and ATTul_0_1G42870 and ATTul_0_1G60580 and ATTul_0_1G71310 and ATTul_0_2G14110 and ATTul_0_2G29660 and ATTul_0_3G30210 and ATTul_0_3G45920 and ATTul_0_4G15100 and AtCg00070 and AtCg00080 and AtCg00220 and AtCg00300 and AtCg00550 and AtCg00560 and AtCg00570 and AtCg00580 and AtCg00690 and AtCg00700) or (ATTul_0_CG10090 and ATTul_0_CG10180 and ATTul_0_CG10590 and ATTul_0_CG10600 and ATTul_0_CG10850 and ATTul_0_1G15560 and ATTul_0_1G42870 and ATTul_0_1G60580 and ATTul_0_1G71310 and ATTul_0_2G14110 and ATTul_0_2G29660 and ATTul_0_3G30210 and ATTul_0_3G45920 and ATTul_0_4G15100 and AtCg00070 and AtCg00080 and AtCg00220 and AtCg00300 and AtCg00550 and AtCg00560 and AtCg00570 and AtCg00580 and AtCg00690 and AtCg00700) or (ATTul_0_CG10090 and ATTul_0_CG10260 and ATTul_0_CG10500 and ATTul_0_CG10600 and ATTul_0_CG10850 and ATTul_0_1G15560 and ATTul_0_1G42870 and ATTul_0_1G60580 and ATTul_0_1G71310 and ATTul_0_2G14110 and ATTul_0_2G29660 and ATTul_0_3G30210 and ATTul_0_3G45920 and ATTul_0_4G15100 and AtCg00070 and AtCg00080 and AtCg00220 and AtCg00300 and AtCg00550 and AtCg00560 and AtCg00570 and AtCg00580 and AtCg00690 and AtCg00700) or (ATTul_0_CG10090 and ATTul_0_CG10100 and ATTul_0_CG10600 and ATTul_0_CG10660 and ATTul_0_CG10850 and ATTul_0_1G15560 and ATTul_0_1G42870 and ATTul_0_1G60580 and ATTul_0_1G71310 and ATTul_0_2G14110 and ATTul_0_2G29660 and ATTul_0_3G30210 and ATTul_0_3G45920 and ATTul_0_4G15100 and AtCg00070 and AtCg00080 and AtCg00220 and AtCg00300 and AtCg00550 and AtCg00560 and AtCg00570 and AtCg00580 and AtCg00690 and AtCg00700) or (ATTul_0_CG10090 and ATTul_0_CG10100 and ATTul_0_CG10590 and ATTul_0_CG10670 and ATTul_0_CG10850 and ATTul_0_1G15560 and ATTul_0_1G42870 and ATTul_0_1G60580 and ATTul_0_1G71310 and ATTul_0_2G14110 and ATTul_0_2G29660 and ATTul_0_3G30210 and ATTul_0_3G45920 and ATTul_0_4G15100 and AtCg00070 and AtCg00080 and AtCg00220 and AtCg00300 and AtCg00550 and AtCg00560 and AtCg00570 and AtCg00580 and AtCg00690 and AtCg00700) or (ATTul_0_CG10090 and ATTul_0_CG10180 and ATTul_0_CG10500 and ATTul_0_CG10670 and ATTul_0_CG10850 and ATTul_0_1G15560 and ATTul_0_1G42870 and ATTul_0_1G60580 and ATTul_0_1G71310 and ATTul_0_2G14110 and ATTul_0_2G29660 and ATTul_0_3G30210 and ATTul_0_3G45920 and ATTul_0_4G15100 and AtCg00070 and AtCg00080 and AtCg00220 and AtCg00300 and AtCg00550 and AtCg00560 and AtCg00570 and AtCg00580 and AtCg00690 and AtCg00700) or (ATTul_0_CG10090 and ATTul_0_CG10100 and ATTul_0_CG10590 and ATTul_0_CG10600 and ATTul_0_CG10850 and ATTul_0_1G15560 and ATTul_0_1G42870 and ATTul_0_1G60580 and ATTul_0_1G71310 and ATTul_0_2G14110 and ATTul_0_2G29660 and

Subsystem: Water-water cycle